Cardiolipin Biosynthesis CL(16:1(9Z)/18:3(9Z,12Z,15Z)/20:4(5Z,8Z,11Z,14Z)/22:1(13Z)) (SMP0098980, PW100003)

Organism: Drosophila melanogaster
Category: Metabolite Pathway / Metabolic

Description:
Cardiolipin (CL) is an important component of the inner mitochondrial membrane where it constitutes about 20% of the total lipid composition. It is essential for the optimal function of numerous enzymes that are involved in mitochondrial energy metabolism (Wikipedia). Cardiolipin biosynthesis occurs mainly in the mitochondria, but there also exists an alternative synthesis route for CDP-diacylglycerol that takes place in the endoplasmic reticulum. This second route may supplement this pathway. All membrane-localized enzymes are coloured dark green in the image. First, dihydroxyacetone phosphate (or glycerone phosphate) from glycolysis is used by the cytosolic enzyme glycerol-3-phosphate dehydrogenase [NAD(+)] to synthesize sn-glycerol 3-phosphate. Second, the mitochondrial outer membrane enzyme glycerol-3-phosphate acyltransferase esterifies an acyl-group to the sn-1 position of sn-glycerol 3-phosphate to form 1-acyl-sn-glycerol 3-phosphate (lysophosphatidic acid or LPA). Third, the enzyme 1-acyl-sn-glycerol-3-phosphate acyltransferase converts LPA into phosphatidic acid (PA or 1,2-diacyl-sn-glycerol 3-phosphate) by esterifying an acyl-group to the sn-2 position of the glycerol backbone. PA is then transferred to the inner mitochondrial membrane to continue cardiolipin synthesis. Fourth, magnesium-dependent phosphatidate cytidylyltransferase catalyzes the conversion of PA into CDP-diacylglycerol. Fifth, CDP-diacylglycerol--glycerol-3-phosphate 3-phosphatidyltransferase synthesizes phosphatidylglycerophosphate (PGP). Sixth, phosphatidylglycerophosphatase and protein-tyrosine phosphatase dephosphorylates PGP to form phosphatidylglycerol (PG). Last, cardiolipin synthase catalyzes the synthesis of cardiolipin by transferring a phosphatidyl group from a second CDP-diacylglycerol to PG. It requires a divalent metal cation cofactor.

Steps:
1. NADH + Dihydroxyacetone phosphate + Hydrogen Ion => NAD + Glycerol 3-phosphate; catalysed by Glycerol-3-phosphate dehydrogenase [NAD(+)], cytoplasmic (Gpdh)
2. Palmitoleyl-CoA + Glycerol 3-phosphate => Coenzyme A + LPA(16:1(9Z)/0:0); catalysed by BcDNA.GH07066 (mino)
3. LPA(16:1(9Z)/0:0) + alpha-Linolenoyl-CoA => Coenzyme A + PA(16:1(9Z)/18:3(9Z,12Z,15Z)); catalysed by 1-acyl-sn-glycerol-3-phosphate acyltransferase (Agpat1)
4. Transport: PA(16:1(9Z)/18:3(9Z,12Z,15Z)) [Mitochondrial Outer Membrane] => PA(16:1(9Z)/18:3(9Z,12Z,15Z)) [Mitochondrial Inner Membrane]
5. PA(16:1(9Z)/18:3(9Z,12Z,15Z)) + Cytidine triphosphate => CDP-DG(16:1(9Z)/18:3(9Z,12Z,15Z)) + Pyrophosphate; catalysed by Phosphatidate cytidylyltransferase (CdsA-RA); EC 2.7.7.41
6. CDP-DG(16:1(9Z)/18:3(9Z,12Z,15Z)) + Glycerol 3-phosphate => Cytidine monophosphate + PGP(16:1(9Z)/18:3(9Z,12Z,15Z)); catalysed by CDP-diacylglycerol--glycerol-3-phosphate 3-phosphatidyltransferase (PL D); EC 2.7.8.5
7. Water + PGP(16:1(9Z)/18:3(9Z,12Z,15Z)) => PG(16:1(9Z)/18:3(9Z,12Z,15Z)) + Phosphate; catalysed by Phosphatidylglycerophosphatase and protein-tyrosine phosphatase 1 (PTPMT1)
8. PG(16:1(9Z)/18:3(9Z,12Z,15Z)) + CDP-DG(20:4(5Z,8Z,11Z,14Z)/22:1(13Z)) => Cytidine monophosphate + CL(16:1(9Z)/18:3(9Z,12Z,15Z)/20:4(5Z,8Z,11Z,14Z)/22:1(13Z)); catalysed by Probable cardiolipin synthase (CMP-forming) (CLS)

Linked pathways:
Glycolysis via Dihydroxyacetone phosphate

Proteins:
Phosphatidate cytidylyltransferase (CdsA-RA, B6IDT4); BcDNA.GH07066 (mino, Q9Y137); 1-acyl-sn-glycerol-3-phosphate acyltransferase (Agpat1, Q9VYJ4); Glycerol-3-phosphate dehydrogenase [NAD(+)], cytoplasmic (Gpdh, Q9VML0); CDP-diacylglycerol--glycerol-3-phosphate 3-phosphatidyltransferase (PL D, Q9VE36); Phosphatidylglycerophosphatase and protein-tyrosine phosphatase 1 (PTPMT1, Q9VCI6); Probable cardiolipin synthase (CMP-forming) (CLS, Q9VBN4)

Metabolites:
CDP-DG(16:1(9Z)/18:3(9Z,12Z,15Z)); CDP-DG(20:4(5Z,8Z,11Z,14Z)/22:1(13Z)); CL(16:1(9Z)/18:3(9Z,12Z,15Z)/20:4(5Z,8Z,11Z,14Z)/22:1(13Z)); Coenzyme A; Cytidine monophosphate; Cytidine triphosphate; Dihydroxyacetone phosphate; Glycerol 3-phosphate; Hydrogen Ion; LPA(16:1(9Z)/0:0); NAD; NADH; PA(16:1(9Z)/18:3(9Z,12Z,15Z)); PG(16:1(9Z)/18:3(9Z,12Z,15Z)); PGP(16:1(9Z)/18:3(9Z,12Z,15Z)); Palmitoleyl-CoA; Phosphate; Pyrophosphate; Water; alpha-Linolenoyl-CoA

References:
PMID 21676256, PMID 22409430, PMID 21985965, PMID 10731132, PMID 12537568, PMID 12537572